Pathway: Biosynthesis of nucleotide sugars - Thermosediminibacter oceani
KEGG pathway toc01250
Organism: Thermosediminibacter oceani (Prokaryotes > Bacteria > Clostridia > Thermosediminibacter)
Derived from the reference map by orthology, which does not show that the pathway is active here.
Class: Pathway map

UDP-MurNAc biosynthesis, Fru-6P => UDP-MurNAc (module M00995, complete in this genome):
1. D-Fructose 6-phosphate => D-Glucosamine 6-phosphate. L-Glutamine + D-Fructose 6-phosphate <=> L-Glutamate + D-Glucosamine 6-phosphate (R00768, EC 2.6.1.16). Catalysed by glutamine---fructose-6-phosphate transaminase (isomerizing): Toce_1967.
2. D-Glucosamine 6-phosphate => alpha-D-Glucosamine 1-phosphate. alpha-D-Glucosamine 1-phosphate <=> D-Glucosamine 6-phosphate (R02060, EC 5.4.2.10). Catalysed by phosphoglucosamine mutase: Toce_1968.
3. alpha-D-Glucosamine 1-phosphate => N-Acetyl-alpha-D-glucosamine 1-phosphate. Acetyl-CoA + alpha-D-Glucosamine 1-phosphate <=> CoA + N-Acetyl-alpha-D-glucosamine 1-phosphate (R05332, EC 2.3.1.157). Catalysed by bifunctional UDP-N-acetylglucosamine pyrophosphorylase / glucosamine-1-phosphate N-acetyltransferase: Toce_0048.
4. N-Acetyl-alpha-D-glucosamine 1-phosphate => UDP-N-acetyl-alpha-D-glucosamine. UTP + N-Acetyl-alpha-D-glucosamine 1-phosphate <=> Diphosphate + UDP-N-acetyl-alpha-D-glucosamine (R00416, EC 2.7.7.23). Catalysed by bifunctional UDP-N-acetylglucosamine pyrophosphorylase / glucosamine-1-phosphate N-acetyltransferase: Toce_0048.
5. UDP-N-acetyl-alpha-D-glucosamine => UDP-N-acetyl-3-(1-carboxyvinyl)-D-glucosamine. Phosphoenolpyruvate + UDP-N-acetyl-alpha-D-glucosamine <=> UDP-N-acetyl-3-(1-carboxyvinyl)-D-glucosamine + Orthophosphate (R00660, EC 2.5.1.7). Catalysed by UDP-N-acetylglucosamine 1-carboxyvinyltransferase: Toce_0954, Toce_2016.
6. UDP-N-acetyl-3-(1-carboxyvinyl)-D-glucosamine => UDP-N-acetylmuramate. UDP-N-acetylmuramate + NAD+ <=> UDP-N-acetyl-3-(1-carboxyvinyl)-D-glucosamine + NADH + H+ (R03191, EC 1.3.1.98). Catalysed by UDP-N-acetylmuramate dehydrogenase: Toce_0851. Alternatively: UDP-N-acetylmuramate + NADP+ <=> UDP-N-acetyl-3-(1-carboxyvinyl)-D-glucosamine + NADPH + H+ (R03192, EC 1.3.1.98). Catalysed by UDP-N-acetylmuramate dehydrogenase: Toce_0851.

UDP-Glc biosynthesis, Glc => UDP-Glc (module M00549, complete in this genome):
1. alpha-D-Glucose => alpha-D-Glucose 6-phosphate. ATP + alpha-D-Glucose <=> ADP + alpha-D-Glucose 6-phosphate (R01786, EC 2.7.1.2). Catalysed by glucokinase: Toce_1809.
2. alpha-D-Glucose 6-phosphate => D-Glucose 1-phosphate. D-Glucose 1-phosphate <=> alpha-D-Glucose 6-phosphate (R00959, EC 5.4.2.2). Catalysed by phosphomannomutase / phosphoglucomutase: Toce_0825.
3. D-Glucose 1-phosphate => UDP-glucose. UTP + D-Glucose 1-phosphate <=> Diphosphate + UDP-glucose (R00289, EC 2.7.7.9). Catalysed by UTP--glucose-1-phosphate uridylyltransferase: Toce_0480.

GDP-Man biosynthesis, Fru-6P => GDP-Man (module M01000, complete in this genome):
1. D-Fructose 6-phosphate <=> D-Mannose 6-phosphate. D-Mannose 6-phosphate <=> D-Fructose 6-phosphate (R00772, EC 5.3.1.8). Catalysed by glucose/mannose-6-phosphate isomerase: Toce_0846.
2. D-Mannose 6-phosphate <=> D-Mannose 1-phosphate (R01818, EC 5.4.2.8). Catalysed by phosphomannomutase / phosphoglucomutase: Toce_0825.
3. D-Mannose 1-phosphate => GDP-mannose. GTP + D-Mannose 1-phosphate <=> Diphosphate + GDP-mannose (R00885, EC 2.7.7.13). Catalysed by mannose-1-phosphate guanylyltransferase: Toce_1798.

GDP-L-Fuc biosynthesis, GDP-Man => GDP-L-Fuc (module M01016, complete in this genome):
1. GDP-mannose => GDP-4-dehydro-6-deoxy-D-mannose. GDP-mannose <=> GDP-4-dehydro-6-deoxy-D-mannose + H2O (R00888, EC 4.2.1.47). Catalysed by GDPmannose 4,6-dehydratase: Toce_0510.
2. GDP-4-dehydro-6-deoxy-D-mannose => GDP-L-fucose. GDP-L-fucose + NADP+ <=> GDP-4-dehydro-6-deoxy-D-mannose + NADPH + H+ (R05692, EC 1.1.1.271). Catalysed by GDP-L-fucose synthase: Toce_0511.

Further reactions:
* UDP-N-acetyl-alpha-D-glucosamine => UDP-N-acetyl-2-amino-2-deoxy-D-glucuronate. UDP-N-acetyl-alpha-D-glucosamine + 2 NAD+ + H2O <=> UDP-N-acetyl-2-amino-2-deoxy-D-glucuronate + 2 NADH + 2 H+ (R00421, EC 1.1.1.136). Catalysed by UDP-N-acetyl-D-glucosamine dehydrogenase: Toce_1591.
* UDP-N-acetyl-2-amino-2-deoxy-D-glucuronate => UDP-2-acetamido-2-deoxy-alpha-D-ribo-hex-3-uluronate. UDP-N-acetyl-2-amino-2-deoxy-D-glucuronate + NAD+ <=> UDP-2-acetamido-2-deoxy-alpha-D-ribo-hex-3-uluronate + NADH + H+ (R10140, EC 1.1.1.335). Catalysed by UDP-N-acetyl-2-amino-2-deoxyglucuronate dehydrogenase: Toce_1590.
* 1,6-Anhydro-N-acetyl-beta-muramate => N-Acetylmuramic acid 6-phosphate. ATP + 1,6-Anhydro-N-acetyl-beta-muramate + H2O <=> ADP + N-Acetylmuramic acid 6-phosphate (R12755, EC 2.7.1.170). Catalysed by anhydro-N-acetylmuramic acid kinase: Toce_0343.
* UDP-glucose => UDP-glucuronate. UDP-glucose + H2O + 2 NAD+ <=> UDP-glucuronate + 2 NADH + 2 H+ (R00286, EC 1.1.1.22). Catalysed by UDPglucose 6-dehydrogenase: Toce_0502.
* UDP-N-acetyl-alpha-D-glucosamine <=> UDP-N-acetyl-D-mannosamine (R00420, EC 5.1.3.14). Catalysed by UDP-N-acetylglucosamine 2-epimerase (non-hydrolysing): Toce_2061.
* UDP-glucose <=> UDP-alpha-D-galactose (R00291, EC 5.1.3.2). Catalysed by UDP-glucose 4-epimerase: Toce_0568.
* alpha-D-Glucose 6-phosphate <=> D-Fructose 6-phosphate (R13199, EC 5.3.1.9). Catalysed by glucose/mannose-6-phosphate isomerase: Toce_0846.

Modules complete in this genome:
* UDP-Glc biosynthesis, Glc => UDP-Glc (M00549)
* UDP-GlcNAc biosynthesis, prokaryotes, Fru-6P => UDP-GlcNAc (M00909)
* UDP-MurNAc biosynthesis, Fru-6P => UDP-MurNAc (M00995)
* GDP-L-Fuc biosynthesis, GDP-Man => GDP-L-Fuc (M01016)
* GDP-Man biosynthesis, Fru-6P => GDP-Man (M01000)
